One subsystem of 1776045.0 (lanl/friendlyNets), a genome-scale metabolic model of Clostridium sp. C105KSO13: 7 reactions and 19 genes.
The model file names no subsystems; reactions are grouped by the subsystem or pathway that their identifiers have in BiGG, VMH, KEGG or MetaCyc, so a group may be only a fragment of its pathway.

- 1,2-Propanediol -> Propanal + H2O in the cytosol. Propane-1,2-diol hydro-lyase (EC 4.2.1.28), encoded by WP_089983470.1 or WP_089983471.1.
- NADH + H+ + Propanal <-> Optal + NAD in the cytosol. Propane-1,3-diol:NAD+ 1-oxidoreductase (EC 1.1.1.1, 1.1.1.202), encoded by WP_089982790.1 or WP_176699211.1.
- H+ + D-methylmalonyl-CoA -> CO2 + Propionyl-CoA in the cytosol. (S)-methylmalonyl-CoA carboxy-lyase (propanoyl-CoA-forming) (EC 4.1.1.41, 4.1.1.94, 7.2.4.3), encoded by WP_089982427.1 or WP_089982421.1 or WP_089982429.1.
- CoA + 2-Oxobutyrate <-> Formate + Propionyl-CoA in the cytosol. propanoyl-CoA:formate C-propanoyltransferase (EC 2.3.1.-, 2.3.1.54), encoded by WP_089983983.1 or WP_089983804.1 or WP_089982670.1 or WP_089984149.1 or WP_089985220.1.
- Phosphate + Propionyl-CoA <-> Propionyl phosphate + CoA in the cytosol. propanoyl-CoA:phosphate propanoyltransferase (EC 2.3.1.-, 2.3.1.222, 2.3.1.8), encoded by WP_089984243.1 or WP_089982372.1.
- Glycerone-phosphate -> 2-Oxopropanal + Phosphate in the cytosol. glycerone-phosphate phosphate-lyase (methylglyoxal-forming) (EC 4.2.3.3), encoded by WP_089985517.1 or WP_089984942.1.
- NADPH + H+ + 2-Oxopropanal <-> Acetol + NADP in the cytosol. aldose reductase (methylglyoxal) (EC 1.1.1.-), encoded by WP_089982638.1 or WP_089984991.1 or WP_089984012.1.

Subsystem: Propanoate metabolism